lipoate biosynthesis and incorporation II in an organism or community that the file does not name
Subsystem of GCF_000203855.3_ASM20385v3_genomic (zimmmermann-kogadeeva-group/GEMsembler), a genome-scale metabolic model of an organism or community that the file does not name. It holds 3 reactions and 1 gene.

- ATP + Lipoate → PPi + Lipoyl-AMP in the cytosol. ATP:lipoate adenylyltransferase (EC 6.3.1.20, 2.7.7.63), encoded by NC_004567.2_2433689_2432688.
- Lipoyl-AMP + Apoprotein → 2 H+ + AMP + Protein N6-(lipoyl)lysine in the cytosol. rxn07585 (EC 6.3.1.20, 2.7.7.63), encoded by NC_004567.2_2433689_2432688.
- ATP + (R)-Lipoic acid → PPi + Lipoyl-AMP in the cytosol. ATP:lipoate adenylyltransferase (EC 6.3.1.20, 2.7.7.63), encoded by NC_004567.2_2433689_2432688.